One subsystem of AGORA2 Pseudomonas aeruginosa PA21 ST175, a genome-scale metabolic model of Pseudomonas aeruginosa PA21 ST175, version 2.01: 12 reactions and 17 genes.
Reactions are grouped by the subsystem they have in other AGORA2 strains.

reaction | equation | compartment | EC | gene rule | PMID
adenylsuccinate lyase | N6-(1,2-Dicarboxyethyl)-AMP ⇌ AMP + Fumarate | cytoplasm | 4.3.2.2 | WP_003097660.1 or WP_003092055.1 or WP_020750618.1 or H123_RS04995 or H123_RS15875 or H123_RS15875 or H123_RS04995 or WP_020750618.1 or WP_003092055.1 or WP_003097660.1 | -
adenylosuccinate lyase | (S)-2-[5-Amino-1-(5-phospho-D-ribosyl)imidazole-4-carboxamido]succinate ⇌ 5-Amino-1-(5-Phospho-D-ribosyl)imidazole-4-carboxamide + Fumarate | cytoplasm | 4.3.2.2 | H123_RS04995 or WP_020750618.1 or WP_003097660.1 or WP_003092055.1 or H123_RS15875 or WP_003092055.1 or WP_003097660.1 or H123_RS04995 or WP_020750618.1 or H123_RS15875 | -
Phosphoribosylaminoimidazolecarboxamide Formyltransferase | 10-Formyltetrahydrofolate + 5-Amino-1-(5-Phospho-D-ribosyl)imidazole-4-carboxamide ⇌ 5-Formamido-1-(5-phospho-D-ribosyl)imidazole-4-carboxamide + 5,6,7,8-Tetrahydrofolate | cytoplasm | 2.1.2.3 | 1285581.3.4667_12.peg | -
IMP Cyclohydrolase | H2O + IMP ⇌ 5-Formamido-1-(5-phospho-D-ribosyl)imidazole-4-carboxamide | cytoplasm | 2.1.2.3, 3.5.4.10 | 1285581.3.4667_12.peg | -
Glutamine Phosphoribosyldiphosphate Amidotransferase | L-glutamine + H2O + 5-Phospho-alpha-D-ribose 1-diphosphate → L-glutamate + Diphosphate + 5-Phospho-beta-D-ribosylamine | cytoplasm | 2.4.2.14 | 1285581.3.5565.peg | -
phosphoribosylglycinamide synthetase | ATP + Glycine + 5-Phospho-beta-D-ribosylamine → ADP + N1-(5-Phospho-D-ribosyl)glycinamide + H+ + phosphate | cytoplasm | 6.3.4.13 | 1285581.3.4666.peg | -
phosphoribosylglycinamide formyltransferase, irreversible | 10-Formyltetrahydrofolate + N1-(5-Phospho-D-ribosyl)glycinamide → N2-Formyl-N1-(5-phospho-D-ribosyl)glycinamide + H+ + 5,6,7,8-Tetrahydrofolate | cytoplasm | 2.1.2.2 | 1285581.3.173_3.peg or 1285581.3.5193_4.peg | -
Phosphoribosylformylglycinamidine Synthase | ATP + N2-Formyl-N1-(5-phospho-D-ribosyl)glycinamide + L-glutamine + H2O → ADP + 2-(Formamido)-N1-(5-phospho-D-ribosyl)acetamidine + L-glutamate + H+ + phosphate | cytoplasm | 6.3.5.3 | 1285581.3.5180_5_6.peg or 1285581.3.5180_5_6.peg | -
phosphoribosylaminoimidazole synthase | ATP + 2-(Formamido)-N1-(5-phospho-D-ribosyl)acetamidine → ADP + 5-amino-1-(5-phospho-D-ribosyl)imidazole + 2 H+ + phosphate | cytoplasm | 6.3.3.1 | 1285581.3.174_8.peg | -
Phosphoribosylaminoimidazole carboxylase | 5-amino-1-(5-phospho-D-ribosyl)imidazole + ATP + Bicarbonate → 5-amino-1-(5-phospho-D-ribosyl)imidazole-4-carboxylate + ADP + H+ + phosphate | cytoplasm | 4.1.1.21 | 1285581.3.3935_22.peg or 1285581.3.3936_15.peg | -
phosphoribosylaminoimidazolesuccinocarboxamide synthase | 5-amino-1-(5-phospho-D-ribosyl)imidazole-4-carboxylate + L-aspartate + ATP → (S)-2-[5-Amino-1-(5-phospho-D-ribosyl)imidazole-4-carboxamido]succinate + ADP + H+ + phosphate | cytoplasm | 6.3.2.6 | 1285581.3.329_10.peg | -
GAR transformylase-T | ATP + Formate + N1-(5-Phospho-D-ribosyl)glycinamide → ADP + N2-Formyl-N1-(5-phospho-D-ribosyl)glycinamide + H+ + phosphate | cytoplasm | 2.1.2.- | H123_RS25500 or WP_003104822.1 | -

Genes: WP_003097660.1, WP_003092055.1, WP_020750618.1, H123_RS04995, H123_RS15875, 1285581.3.4667_12.peg, 1285581.3.3935_22.peg, 1285581.3.3936_15.peg, 1285581.3.173_3.peg, 1285581.3.5193_4.peg, H123_RS25500, WP_003104822.1, 1285581.3.5565.peg, 1285581.3.4666.peg, 1285581.3.174_8.peg, 1285581.3.329_10.peg, 1285581.3.5180_5_6.peg

Subsystem: Purine synthesis